octane oxidation in an organism or community that the file does not name
Subsystem of MGYG000313261.gff (ParkinsonLab/ChickenGIT_modeling), a genome-scale metabolic model of an organism or community that the file does not name. It holds 23 reactions and 1 gene.

reaction | equation | compartment | EC | gene rule | PMID
rxn00196_c0: 2,5-dioxopentanoate:NADP+ 5-oxidoreductase | H2O + NADP + 2,5-Dioxopentanoate <=> 2 H+ + NADPH + 2-Oxoglutarate | cytosol | 1.2.1.3, 1.1.1.70 | MGYG000313261_28_11384_9966 | -
rxn00506_c0: Acetaldehyde:NAD+ oxidoreductase | H2O + NAD + Acetaldehyde => 2 H+ + NADH + Acetate | cytosol | 1.2.1.3, 1.1.1.70 | MGYG000313261_28_11384_9966 | -
rxn00653_c0: 3-aminopropanal:NAD+ oxidoreductase | 2 H+ + NADH + beta-Alanine <=> H2O + NAD + 3-Aminopropanal | cytosol | 1.2.1.3, 1.1.1.70 | MGYG000313261_28_11384_9966 | -
rxn01286_c0: D-Glyceraldehyde:NAD+ oxidoreductase | H2O + NAD + D-Glyceraldehyde => 2 H+ + NADH + Glycerate | cytosol | 1.2.1.3, 1.1.1.70 | MGYG000313261_28_11384_9966 | -
rxn01459_c0: 4-Aminobutyraldehyde:NAD+ oxidoreductase | H2O + NADP + 4-Aminobutanal => 2 H+ + NADPH + GABA | cytosol | 1.2.1.3, 1.1.1.70 | MGYG000313261_28_11384_9966 | -
rxn01851_c0: 4-aminobutanal:NAD+ 1-oxidoreductase | H2O + NAD + 4-Aminobutanal => 2 H+ + NADH + GABA | cytosol | 1.2.1.3, 1.1.1.70 | MGYG000313261_28_11384_9966 | -
rxn01937_c0: Indole-3-acetaldehyde:NAD+ oxidoreductase | H2O + NAD + Indoleacetaldehyde <=> 2 H+ + NADH + Indoleacetate | cytosol | 1.2.1.3, 1.1.1.70 | MGYG000313261_28_11384_9966 | -
rxn02106_c0: 2-Propyn-1-al:NAD+ oxidoreductase | H2O + NAD + 2-Propyn-1-al <=> 2 H+ + NADH + Propynoate | cytosol | 1.2.1.3, 1.1.1.70 | MGYG000313261_28_11384_9966 | -
rxn02122_c0: D-Glucuronolactone:NAD+ oxidoreductase | 2 H2O + NAD + Glucurone => 3 H+ + NADH + D-Glucarate | cytosol | 1.2.1.3, 1.1.1.70 | MGYG000313261_28_11384_9966 | -
rxn02350_c0: 4-Trimethylammoniobutanal:NAD+ 1-oxidoreductase | H2O + NAD + 4-Trimethylammoniobutanal <=> 2 H+ + NADH + gamma-butyrobetaine | cytosol | 1.2.1.3, 1.1.1.70 | MGYG000313261_28_11384_9966 | -
rxn02364_c0: 3,4-Dihydroxyphenylacetaldehyde:NAD+ oxidoreductase | H2O + NAD + Protocatechuatealdehyde <=> 2 H+ + NADH + Homoprotocatechuate | cytosol | 1.2.1.3, 1.1.1.70 | MGYG000313261_28_11384_9966 | -
rxn02729_c0: (S)-Methylmalonate semialdehyde:NAD+ oxidoreductase | H2O + NAD + 3-Oxo-2-methylpropanoate <=> 2 H+ + NADH + Methylmalonate | cytosol | 1.2.1.3, 1.1.1.70 | MGYG000313261_28_11384_9966 | -
rxn02853_c0: Imidazole acetaldehyde:NAD+ oxidoreductase | H2O + NAD + Imidazole acetaldehyde <=> 2 H+ + NADH + 4-Imidazoleacetate | cytosol | 1.2.1.3, 1.1.1.70 | MGYG000313261_28_11384_9966 | -
rxn03106_c0: 3alpha,7alpha-Dihydroxy-5beta-cholestan-26-al:NAD+ oxidoreductase | H2O + NAD + 3alpha,7alpha-Dihydroxy-5beta-cholestan-26-al <=> 2 H+ + NADH + 3alpha,7alpha-Dihydroxy-5beta-cholestanate | cytosol | 1.2.1.3, 1.1.1.70 | MGYG000313261_28_11384_9966 | -
rxn03335_c0: 3,4-Dihydroxymandelaldehyde:NAD+ oxidoreductase | H2O + NAD + 3,4-Dihydroxymandelaldehyde <=> 2 H+ + NADH + Dihydroxymandelic acid | cytosol | 1.2.1.3, 1.1.1.70 | MGYG000313261_28_11384_9966 | -
rxn03343_c0: 3-Methoxy-4-hydroxyphenylglycolaldehyde:NAD+ oxidoreductase | H2O + NAD + 3-Methoxy-4-hydroxyphenylglycolaldehyde <=> 2 H+ + NADH + Vanillylmandelic acid | cytosol | 1.2.1.3, 1.1.1.70 | MGYG000313261_28_11384_9966 | -
rxn03354_c0: 5-Hydroxyindoleacetaldehyde:NAD+ oxidoreductase | H2O + NAD + 5-Hydroxyindoleacetaldehyde <=> 2 H+ + NADH + 5-Hydroxyindoleacetate | cytosol | 1.2.1.3, 1.1.1.70 | MGYG000313261_28_11384_9966 | -
rxn03423_c0: N4-Acetylaminobutanal:NAD+ oxidoreductase | H2O + NAD + N4-Acetylaminobutanal <=> 2 H+ + NADH + 4-Acetamidobutanoate | cytosol | 1.2.1.3, 1.1.1.70 | MGYG000313261_28_11384_9966 | -
rxn03598_c0: Chloroacetaldehyde:NAD+ oxidoreductase | H2O + NAD + 2-Chloroethanal <=> 2 H+ + NADH + Chloroacetic acid | cytosol | 1.2.1.3, 1.1.1.70 | MGYG000313261_28_11384_9966 | -
rxn04234_c0: Aldehyde:NAD+ oxidoreductase | H2O + NAD + Perillaldehyde <=> 2 H+ + NADH + Perillic acid | cytosol | 1.2.1.3, 1.1.1.70 | MGYG000313261_28_11384_9966 | -
rxn09975_c0: 1-octanal dehydrogenase (NAD+) | H2O + NAD + octanal <=> 2 H+ + NADH + octanoate | cytosol | 1.2.1.3, 1.1.1.70 | MGYG000313261_28_11384_9966 | -
rxn19124_c0: fatty aldehyde dehydrogenase | H2O + NAD + 1-Octanal <=> 2 H+ + NADH + octanoate | cytosol | 1.2.1.3, 1.1.1.70 | MGYG000313261_28_11384_9966 | -
rxn33160_c0: 3-Butyn-1-al:NAD+ oxidoreductase | H2O + NAD + 3-Butyn-1-al <=> 2 H+ + NADH + 3-Butynoate | cytosol | 1.2.1.3, 1.1.1.70 | MGYG000313261_28_11384_9966 | -